One subsystem of Path2Models BMID000000140590, a genome-scale metabolic model of Methylobacterium extorquens (strain CM4 / NCIMB 13688): 10 reactions and 13 genes.
The model assigns no subsystems; reactions are grouped by the KEGG pathway of their KEGG reaction, so a group may be only a fragment of its pathway. Arrows are two-way because the pipeline did not curate directions.

- H2O + Thiamine ⇌ H(+) + 4-amino-5-hydroxymethyl-2-methylpyrimidine + 5-(2-hydroxyethyl)-4-methylthiazole in the intracellular. Thiamin hydrolase (EC 3.5.99.2), encoded by Mchl_4918. KEGG R02133.
- 4-amino-5-hydroxymethyl-2-methylpyrimidine ⇌ 5-amino-1-(5-phosphonato-D-ribosyl)imidazol-3-ium in the intracellular. R03472, encoded by Mchl_1891. KEGG R03472.
- H(+) + ADP + 4-amino-2-methyl-5-phosphonatomethylpyrimidine(2-) ⇌ ATP + 4-amino-5-hydroxymethyl-2-methylpyrimidine in the intracellular. ATP:4-amino-5-hydroxymethyl-2-methylpyrimidine 5-phosphotransferase (EC 2.7.1.49), encoded by Mchl_4934. KEGG R03471.
- 2-iminoacetate ⇌ glycine in the intracellular. glycine oxidase (EC 1.4.3.19), encoded by Mchl_0616. KEGG R07463.
- L-cysteine zwitterion + [Enzyme]-cysteine ⇌ L-alanine zwitterion + [Enzyme]-S-sulfanylcysteine in the intracellular. L-cysteine:[ThiI] sulfurtransferase (EC 2.8.1.7), encoded by Mchl_1338 or Mchl_4344 or Mchl_4348. KEGG R07460.
- 2-Methyl-4-amino-5-hydroxymethylpyrimidine diphosphate + ADP ⇌ ATP + 4-amino-2-methyl-5-phosphonatomethylpyrimidine(2-) in the intracellular. ATP:4-amino-2-methyl-5-phosphomethylpyrimidine phosphotransferase (EC 2.7.4.7), encoded by Mchl_4934. KEGG R04509.
- H(+) + 2-Methyl-4-amino-5-hydroxymethylpyrimidine diphosphate + 4-methyl-5-(2-phosphonatooxyethyl)thiazole(2-) ⇌ diphosphate(3-) + thiamine(1+) monophosphate(2-) in the intracellular. 2-methyl-4-amino-5-hydroxymethylpyrimidine-diphosphate:4-methyl-5-(2-phosphoethyl)-thiazole 2-methyl-4-aminopyridine-5-methenyltransferase (EC 2.5.1.3), encoded by Mchl_0613 or Mchl_2647 or Mchl_4935. KEGG R03223.
- ATP + thiamine(1+) monophosphate(2-) ⇌ ADP + Thiamine diphosphate in the intracellular. ATP:thiamin-phosphate phosphotransferase (EC 2.7.4.16), encoded by Mchl_3484. KEGG R00617.
- H2O + Thiamine diphosphate ⇌ H(+) + thiamine(1+) monophosphate(2-) + phosphate in the intracellular. Thiamin diphosphate phosphohydrolase (EC 3.6.1.15), encoded by Mchl_3484. KEGG R00615.
- H(+) + pyruvate + D-glyceraldehyde 3-phosphate ⇌ CO(2) + 1-deoxy-D-xylulose 5-phosphate(2-) in the intracellular. 1-Deoxy-D-xylulose-5-phosphate pyruvate-lyase (carboxylating) (EC 2.2.1.7), encoded by Mchl_2215 or Mchl_4678. KEGG R05636.

Subsystem: Thiamine metabolism